A KEGG organism pathway
Organism: Planktothrix agardhii (Prokaryotes > Bacteria > Cyanobacteriota > Planktothrix)
Derived from the reference map by orthology, which does not show that the pathway is active here.
Only part of this genome's gene assignments is listed here. (part 6 of 7)

## Further reactions
- L-Cysteine + [Enzyme]-cysteine <=> [Enzyme]-S-sulfanylcysteine. [Enzyme]-cysteine + L-Cysteine <=> [Enzyme]-S-sulfanylcysteine + L-Alanine (R07460, EC 2.8.1.7). Catalysed by cysteine desulfurase: NIES204_26460, NIES204_40210.
- Mercaptopyruvate <=> L-Cysteine. L-Cysteine + 2-Oxoglutarate <=> Mercaptopyruvate + Glutamate (R00896, EC 2.6.1.1). Catalysed by aspartate aminotransferase: aspC.
- Phosphoenolpyruvate <=> Pyruvate. Nucleoside triphosphate + Pyruvate <=> NDP + Phosphoenolpyruvate (R02320, EC 2.7.1.40). Catalysed by pyruvate kinase: NIES204_08160, NIES204_12220.
- Oxaloacetate <=> L-Aspartate. L-Aspartate + H2O + Oxygen <=> Oxaloacetate + Ammonia + Hydrogen peroxide (R00357, EC 1.4.3.16). Catalysed by L-aspartate oxidase: NIES204_24000.
- 2-Oxoglutarate <=> Succinyl-CoA. 2-Oxoglutarate + CoA + NAD+ <=> Succinyl-CoA + CO2 + NADH + H+ (R08549, EC 1.2.1.105). Catalysed by dihydrolipoyl dehydrogenase: lpdA.
- D-Glutamate <=> D-Glutamine. D-Glutamine + H2O <=> D-Glutamate + Ammonia (R01579, EC 3.5.1.2). Catalysed by glutaminase: NIES204_26690; phosphoribosylformylglycinamidine synthase subunit PurQ / glutaminase: purQ.
- trans,trans-Farnesyl diphosphate <=> Squalene. 2 trans,trans-Farnesyl diphosphate + NADPH + H+ <=> Squalene + 2 Diphosphate + NADP+ (R06223, EC 2.5.1.21). Catalysed by farnesyl-diphosphate farnesyltransferase: NIES204_22780.
- (S)-3-Hydroxyisobutyrate <=> (S)-Methylmalonate semialdehyde. (S)-3-Hydroxyisobutyrate + NAD+ <=> (S)-Methylmalonate semialdehyde + NADH + H+ (R05066, EC 1.1.1.31). Catalysed by 3-hydroxyisobutyrate dehydrogenase: NIES204_03310, NIES204_10510.
- (S)-Methylmalonate semialdehyde <=> Propanoyl-CoA. (S)-Methylmalonate semialdehyde + CoA + NAD+ <=> Propanoyl-CoA + CO2 + NADH + H+ (R00935, EC 1.2.1.27). Catalysed by malonate-semialdehyde dehydrogenase (acetylating) / methylmalonate-semialdehyde dehydrogenase: NIES204_34010.
- (S)-Methylmalonate semialdehyde <=> Methylmalonate. (S)-Methylmalonate semialdehyde + NAD+ + H2O <=> Methylmalonate + NADH + H+ (R03869, EC 1.2.1.3). Catalysed by aldehyde dehydrogenase (NAD+): NIES204_36740.
- Phenylpyruvate <=> 2-Hydroxyphenylacetate. Phenylpyruvate + Oxygen <=> 2-Hydroxyphenylacetate + CO2 (R01372, EC 1.13.11.27). Catalysed by 4-hydroxyphenylpyruvate dioxygenase: NIES204_19740.
- Phenylpyruvate <=> 2-Benzylmalic acid. Phenylpyruvate + Acetyl-CoA + H2O <=> 2-Benzylmalic acid + CoA (R10500, EC 2.3.3.-). Catalysed by benzylmalate synthase: aphA (NIES204_09300), aphA (NIES204_09390).
- 2-Benzylmalic acid <=> 3-Benzylmalic acid (R10501, EC 4.2.1.-). Catalysed by 3-benzylmalate isomerase: aphCD.
- 3-Benzylmalic acid <=> 2-Oxo-4-phenylbutyric acid. 3-Benzylmalic acid + NAD+ <=> 2-Oxo-4-phenylbutyric acid + CO2 + NADH + H+ (R10502, EC 1.1.1.-). Catalysed by 3-benzylmalate dehydrogenase: aphB (NIES204_09290), aphB (NIES204_09380).
- 2-Phenylacetamide <=> Phenylacetic acid. 2-Phenylacetamide + H2O <=> Phenylacetic acid + Ammonia (R02540, EC 3.5.1.4). Catalysed by amidase: NIES204_04740.
- Mandelonitrile <=> Prunasin. Prunasin + H2O <=> Mandelonitrile + D-Glucose (R02558, EC 3.2.1.21). Catalysed by beta-glucosidase: NIES204_38060; beta-glucosidase: NIES204_10040.
- Prunasin <=> Amygdalin. Prunasin + D-Glucose <=> Amygdalin + H2O (R02985, EC 3.2.1.21). Catalysed by beta-glucosidase: NIES204_38060; beta-glucosidase: NIES204_10040.
- Quercetin <=> Isoquercitrin. Isoquercitrin + H2O <=> Quercetin + beta-D-Glucose (R13065, EC 3.2.1.21). Catalysed by beta-glucosidase: NIES204_38060; beta-glucosidase: NIES204_10040.
- Itaconate <=> Itaconyl-CoA. ATP + Itaconate + CoA <=> ADP + Orthophosphate + Itaconyl-CoA (R02404, EC 6.2.1.5). Catalysed by succinyl-CoA synthetase alpha subunit: sucD; succinyl-CoA synthetase beta subunit: sucC.
- D-Fructose 6-phosphate <=> D-Fructose 1,6-bisphosphate. Diphosphate + D-Fructose 6-phosphate <=> Orthophosphate + D-Fructose 1,6-bisphosphate (R00764, EC 2.7.1.90). Catalysed by ATP-dependent phosphofructokinase / diphosphate-dependent phosphofructokinase: pfkA_1, pfkA_2.
- D-Ribulose 5-phosphate <=> D-Ribulose. ATP + D-Ribulose <=> ADP + D-Ribulose 5-phosphate (R01526, EC 2.7.1.47). Catalysed by D-ribulokinase: NIES204_16190.
- GTP <=> Guanosine 3'-diphosphate 5'-triphosphate. ATP + GTP <=> AMP + Guanosine 3'-diphosphate 5'-triphosphate (R00429, EC 2.7.6.5). Catalysed by GTP diphosphokinase / guanosine-3',5'-bis(diphosphate) 3'-diphosphatase: NIES204_26260.
- Guanosine 3'-diphosphate 5'-triphosphate <=> Guanosine 3',5'-bis(diphosphate). Guanosine 3'-diphosphate 5'-triphosphate + H2O <=> Guanosine 3',5'-bis(diphosphate) + Orthophosphate (R03409, EC 3.6.1.11, 3.6.1.40). Catalysed by exopolyphosphatase / guanosine-5'-triphosphate,3'-diphosphate pyrophosphatase: ppx (NIES204_38890).
- Guanosine 3',5'-bis(diphosphate) <=> GDP. Guanosine 3',5'-bis(diphosphate) + H2O <=> GDP + Diphosphate (R00336, EC 3.1.7.2). Catalysed by GTP diphosphokinase / guanosine-3',5'-bis(diphosphate) 3'-diphosphatase: NIES204_26260.
- GDP <=> GTP. GTP + Pyruvate <=> GDP + Phosphoenolpyruvate (R00430, EC 2.7.1.40). Catalysed by pyruvate kinase: NIES204_08160, NIES204_12220.
- GTP <=> 3',5'-Cyclic GMP. GTP <=> 3',5'-Cyclic GMP + Diphosphate (R00434, EC 4.6.1.1). Catalysed by adenylate cyclase: cya2 (NIES204_03980), NIES204_11700, NIES204_12450, NIES204_13460, NIES204_15060, NIES204_22040, NIES204_24740, NIES204_26550.
- Xanthosine 5'-phosphate <=> Xanthosine. Xanthosine 5'-phosphate + H2O <=> Xanthosine + Orthophosphate (R02719, EC 3.1.3.5). Catalysed by 5'/3'-nucleotidase: NIES204_07050, NIES204_07240; 5'-nucleotidase / UDP-sugar diphosphatase: phoA, NIES204_12120.
- dGTP <=> dGMP. dGTP + H2O <=> dGMP + Diphosphate (R01855, EC 3.6.1.-). Catalysed by XTP/dITP diphosphohydrolase: NIES204_15420.
- Deoxyguanosine <=> dGMP. dGMP + H2O <=> Deoxyguanosine + Orthophosphate (R01968, EC 3.1.3.5). Catalysed by 5'/3'-nucleotidase: NIES204_07050, NIES204_07240; 5'-nucleotidase / UDP-sugar diphosphatase: phoA, NIES204_12120.
- Tetrahydrofolate <=> 10-Formyltetrahydrofolate. 10-Formyltetrahydrofolate + H2O <=> Formate + Tetrahydrofolate (R00944, EC 3.5.1.10). Catalysed by formyltetrahydrofolate deformylase: purU (NIES204_18880).
- Folinic acid <=> 5,10-Methenyltetrahydrofolate. ATP + Folinic acid + H+ <=> ADP + Orthophosphate + 5,10-Methenyltetrahydrofolate (R02301, EC 6.3.3.2). Catalysed by 5-formyltetrahydrofolate cyclo-ligase: NIES204_27710.
- Tetrahydrofolate <=> 10-Formyltetrahydrofolate. L-Methionyl-tRNA + 10-Formyltetrahydrofolate <=> Tetrahydrofolate + N-Formylmethionyl-tRNA (R03940, EC 2.1.2.9). Catalysed by methionyl-tRNA formyltransferase: fmt (NIES204_33800).
- Tetrahydrofolate <=> 5,10-Methenyltetrahydrofolate. 5'-Phosphoribosylglycinamide + 5,10-Methenyltetrahydrofolate + H2O <=> 5'-Phosphoribosyl-N-formylglycinamide + Tetrahydrofolate (R04326, EC 2.1.2.2). Catalysed by phosphoribosylglycinamide formyltransferase 1: NIES204_35990.
- Thiosulfate <=> Sulfite. Thiosulfate + Cyanide ion <=> Sulfite + Thiocyanate (R01931, EC 2.8.1.1). Catalysed by thiosulfate/3-mercaptopyruvate sulfurtransferase: NIES204_17970.
- Sulfate <=> Adenylyl sulfate. ADP + Sulfate <=> Orthophosphate + Adenylyl sulfate (R00530, EC 2.7.7.5). Catalysed by sulfate adenylyltransferase (ADP) / ATP adenylyltransferase: NIES204_00140.
- Adenylyl sulfate <=> P1,P4-Bis(5'-adenosyl)tetraphosphate. Adenylyl sulfate + ATP <=> Sulfate + P1,P4-Bis(5'-adenosyl)tetraphosphate (R01618, EC 2.7.7.53). Catalysed by sulfate adenylyltransferase (ADP) / ATP adenylyltransferase: NIES204_00140.
- Adenosine <=> Adenine. Adenosine + Orthophosphate <=> Adenine + alpha-D-Ribose 1-phosphate (R01561, EC 2.4.2.1). Catalysed by purine-nucleoside/S-methyl-5'-thioadenosine phosphorylase / adenosine deaminase: NIES204_24360.
- AMP <=> Adenine. AMP + Diphosphate <=> Adenine + 5-Phospho-alpha-D-ribose 1-diphosphate (R00190, EC 2.4.2.7). Catalysed by adenine phosphoribosyltransferase: NIES204_42800.
- P1,P4-Bis(5'-adenosyl)tetraphosphate <=> ADP. ADP + ATP <=> Orthophosphate + P1,P4-Bis(5'-adenosyl)tetraphosphate (R00126, EC 2.7.7.53). Catalysed by sulfate adenylyltransferase (ADP) / ATP adenylyltransferase: NIES204_00140.
- ATP <=> 3',5'-Cyclic AMP. ATP <=> 3',5'-Cyclic AMP + Diphosphate (R00089, EC 4.6.1.1). Catalysed by adenylate cyclase: cya2, NIES204_11700, NIES204_12450, NIES204_13460, NIES204_15060, NIES204_22040, NIES204_24740, NIES204_26550.
- dATP <=> dADP. dATP + Pyruvate <=> dADP + Phosphoenolpyruvate (R01138, EC 2.7.1.40). Catalysed by pyruvate kinase: NIES204_08160, NIES204_12220.
- dADP <=> dAMP. ATP + dAMP <=> ADP + dADP (R01547, EC 2.7.4.3). Catalysed by adenylate kinase: NIES204_10110, adk.
- dAMP <=> Deoxyadenosine. dAMP + H2O <=> Deoxyadenosine + Orthophosphate (R02088, EC 3.1.3.5). Catalysed by 5'/3'-nucleotidase: NIES204_07050, NIES204_07240; 5'-nucleotidase / UDP-sugar diphosphatase: phoA, NIES204_12120.
- Deoxyadenosine <=> Deoxyinosine. Deoxyadenosine + H2O <=> Deoxyinosine + Ammonia (R02556, EC 3.5.4.4). Catalysed by adenosine deaminase: NIES204_10960.
- S-Sulfanylglutathione <=> Sulfite. S-Sulfanylglutathione + Oxygen + H2O <=> Glutathione + Sulfite (R08678, EC 1.13.11.18). Catalysed by sulfur dioxygenase: NIES204_02800.
- Cob(I)yrinate a,c diamide <=> Adenosyl cobyrinate a,c diamide. Cob(I)yrinate a,c diamide + ATP <=> Adenosyl cobyrinate a,c diamide + Triphosphate (R05220, EC 2.5.1.17). Catalysed by cob(I)alamin adenosyltransferase: cobO.
- Phytyl diphosphate <=> Geranylgeranyl diphosphate. Geranylgeranyl diphosphate + 3 H+ + 3 NADPH <=> Phytyl diphosphate + 3 NADP+ (R02063, EC 1.3.1.83). Catalysed by geranylgeranyl diphosphate/geranylgeranyl-bacteriochlorophyllide a reductase: chlP (NIES204_40830).
- 1-(5'-Phosphoribosyl)-5-amino-4-imidazolecarboxamide <=> 5-Amino-4-imidazolecarboxyamide. 1-(5'-Phosphoribosyl)-5-amino-4-imidazolecarboxamide + Diphosphate <=> 5-Amino-4-imidazolecarboxyamide + 5-Phospho-alpha-D-ribose 1-diphosphate (R04378, EC 2.4.2.7). Catalysed by adenine phosphoribosyltransferase: NIES204_42800.
- Dimethylallyl diphosphate <=> tRNA containing 6-isopentenyladenosine. Dimethylallyl diphosphate + tRNA adenine <=> Diphosphate + tRNA containing 6-isopentenyladenosine (R01122, EC 2.5.1.75). Catalysed by tRNA dimethylallyltransferase: NIES204_35340.
- 3-Methyl-2-oxobutanoic acid <=> L-Valine. L-Valine + Pyruvate <=> 3-Methyl-2-oxobutanoic acid + L-Alanine (R01215, EC 2.6.1.66). Catalysed by valine--pyruvate aminotransferase: avtA (NIES204_08540).
- 2-Oxobutanoate <=> Propanoyl-CoA. 2-Oxobutanoate + CoA <=> Propanoyl-CoA + Formate (R06987, EC 2.3.1.54). Catalysed by formate C-acetyltransferase: NIES204_36820.
- D-Fructose <=> D-Fructose 6-phosphate. ATP + D-Fructose <=> ADP + D-Fructose 6-phosphate (R00760, EC 2.7.1.4). Catalysed by fructokinase: NIES204_43210.
- D-Fructose 1-phosphate <=> Glycerone phosphate. D-Fructose 1-phosphate <=> Glycerone phosphate + D-Glyceraldehyde (R02568, EC 4.1.2.13). Catalysed by fructose-bisphosphate aldolase, class II: NIES204_10800.
- beta-D-Glucose <=> beta-D-Glucose 6-phosphate. ATP + beta-D-Glucose <=> ADP + beta-D-Glucose 6-phosphate (R01600, EC 2.7.1.2). Catalysed by glucokinase: glk_2; glucokinase: glk_1.
- alpha-D-Glucose 6-phosphate <=> alpha-D-Glucose. Protein N(pi)-phospho-L-histidine + D-Glucose <=> Protein histidine + alpha-D-Glucose 6-phosphate (R02738, EC 2.7.1.199). Catalysed by glucose PTS system EIICB or EIICBA component: ptsG (NIES204_30120).
- CTP <=> CMP. CTP + H2O <=> CMP + Diphosphate (R00515, EC 3.6.1.-). Catalysed by nucleoside triphosphate pyrophosphatase: NIES204_22000.
- CMP <=> Cytidine. CMP + H2O <=> Cytidine + Orthophosphate (R00511, EC 3.1.3.5). Catalysed by 5'/3'-nucleotidase: NIES204_07050, NIES204_07240; 5'-nucleotidase / UDP-sugar diphosphatase: phoA, NIES204_12120.
- Uracil <=> Cytosine. Cytosine + H2O <=> Uracil + Ammonia (R00974, EC 3.5.4.1). Catalysed by cytosine/creatinine deaminase: NIES204_38550.
- CDP <=> CMP. ATP + CMP <=> ADP + CDP (R00512, EC 2.7.4.25). Catalysed by pantoate ligase / CMP/dCMP kinase: panC.
- dUDP <=> dUMP. ATP + dUMP <=> ADP + dUDP (R02098, EC 2.7.4.9). Catalysed by dTMP kinase: tmk.
- dUMP <=> dCMP. dCMP + H2O <=> dUMP + Ammonia (R01663, EC 3.5.4.12). Catalysed by dCMP deaminase: NIES204_10120.
- L-Serine <=> 5,10-Methylenetetrahydromethanopterin. L-Serine + 5,6,7,8-Tetrahydromethanopterin <=> 5,10-Methylenetetrahydromethanopterin + Glycine + H2O (R09099, EC 2.1.2.1). Catalysed by glycine hydroxymethyltransferase: NIES204_03020.
- Uroporphyrinogen I <=> Coproporphyrinogen I. Uroporphyrinogen I <=> Coproporphyrinogen I + 4 CO2 (R04972, EC 4.1.1.37). Catalysed by uroporphyrinogen decarboxylase: hemE.
- Protoporphyrin <=> Magnesium protoporphyrin. ATP + Protoporphyrin + Magnesium cation + H2O <=> ADP + Orthophosphate + Magnesium protoporphyrin + 2 H+ (R03877, EC 6.6.1.1). Catalysed by magnesium chelatase subunit H: NIES204_04540, chlH (NIES204_19260); magnesium chelatase subunit D: chlD_1 (NIES204_21770), chlD_2 (NIES204_21780); magnesium chelatase subunit I: chlI (NIES204_03410).
- Magnesium protoporphyrin <=> Magnesium protoporphyrin monomethyl ester. S-Adenosyl-L-methionine + Magnesium protoporphyrin <=> S-Adenosyl-L-homocysteine + Magnesium protoporphyrin monomethyl ester (R04237, EC 2.1.1.11). Catalysed by magnesium-protoporphyrin O-methyltransferase: NIES204_32780.
- Links NADPH + Magnesium protoporphyrin monomethyl ester and NADP+ + Divinylprotochlorophyllide. Magnesium protoporphyrin monomethyl ester + 3 NADPH + 3 H+ + 3 Oxygen <=> Divinylprotochlorophyllide + 3 NADP+ + 5 H2O (R10068, EC 1.14.13.81). Catalysed by magnesium-protoporphyrin IX monomethyl ester (oxidative) cyclase: NIES204_10470.
- Protochlorophyllide <=> Chlorophyllide. Chlorophyllide + NADP+ <=> Protochlorophyllide + NADPH + H+ (R03845, EC 1.3.1.33). Catalysed by protochlorophyllide reductase: NIES204_42940.
- Chlorophyllide <=> Chlorophyll a. Chlorophyllide + Phytyl diphosphate <=> Chlorophyll a + Diphosphate (R06284, EC 2.5.1.62). Catalysed by chlorophyll/bacteriochlorophyll a synthase: chlG (NIES204_39460).
- Protochlorophyllide <=> Chlorophyllide. Chlorophyllide + Oxidized ferredoxin + 2 ADP + 2 Orthophosphate <=> Protochlorophyllide + Reduced ferredoxin + 2 ATP + 2 H2O (R06282, EC 1.3.7.7). Catalysed by light-independent protochlorophyllide reductase subunit L: chlL (NIES204_25290); light-independent protochlorophyllide reductase subunit N: NIES204_25270; light-independent protochlorophyllide reductase subunit B: NIES204_31070.
- Divinylprotochlorophyllide <=> Protochlorophyllide. Protochlorophyllide + 2 Oxidized ferredoxin <=> Divinylprotochlorophyllide + 2 Reduced ferredoxin + 2 H+ (R11519, EC 1.3.7.13). Catalysed by 3,8-divinyl protochlorophyllide a 8-vinyl-reductase (ferredoxin): NIES204_39540.
- Heme <=> Heme O. Heme + H2O + trans,trans-Farnesyl diphosphate <=> Heme O + Diphosphate (R07411, EC 2.5.1.141). Catalysed by heme o synthase: ctaB (NIES204_41690).
- Heme O <=> Heme A. Heme O + H2O + 2 Acceptor <=> Heme A + 2 Reduced acceptor (R07412, EC 1.17.99.9). Catalysed by heme a synthase: NIES204_41680.
- Heme <=> Biliverdin. Heme + 6 Reduced ferredoxin + 3 Oxygen + 6 H+ <=> Biliverdin + Fe2+ + CO + 6 Oxidized ferredoxin + 3 H2O (R11579, EC 1.14.15.20). Catalysed by heme oxygenase (biliverdin-producing, ferredoxin): ho (NIES204_07040).
- Hydroxyproline <=> L-1-Pyrroline-3-hydroxy-5-carboxylate. Hydroxyproline + NAD+ <=> L-1-Pyrroline-3-hydroxy-5-carboxylate + NADH + H+ (R03291, EC 1.5.1.2). Catalysed by pyrroline-5-carboxylate reductase: NIES204_09990.
- Hydroxyproline <=> L-1-Pyrroline-3-hydroxy-5-carboxylate. Hydroxyproline + NADP+ <=> L-1-Pyrroline-3-hydroxy-5-carboxylate + NADPH + H+ (R03293, EC 1.5.1.2). Catalysed by pyrroline-5-carboxylate reductase: NIES204_09990.
- alpha-D-Ribose 1-phosphate <=> D-Ribose 5-phosphate (R01057, EC 5.4.2.2). Catalysed by phosphoglucomutase: NIES204_20220.
- UMP <=> UTP. UTP + H2O <=> UMP + Diphosphate (R00662, EC 3.6.1.-). Catalysed by nucleoside triphosphate pyrophosphatase: NIES204_22000.
- UMP <=> Uridine. UMP + H2O <=> Uridine + Orthophosphate (R00963, EC 3.1.3.5). Catalysed by 5'/3'-nucleotidase: NIES204_07050, NIES204_07240; 5'-nucleotidase / UDP-sugar diphosphatase: phoA, NIES204_12120.
- UMP <=> Uracil. UMP + Diphosphate <=> Uracil + 5-Phospho-alpha-D-ribose 1-diphosphate (R00966, EC 2.4.2.9). Catalysed by uracil phosphoribosyltransferase: NIES204_27250, NIES204_34020; pyrimidine operon attenuation protein / uracil phosphoribosyltransferase: NIES204_08630.
- Thiamin diphosphate <=> Thiamin monophosphate. Thiamin diphosphate + H2O <=> Thiamin monophosphate + Orthophosphate (R00615, EC 3.6.1.-). Catalysed by ribosome biogenesis GTPase / thiamine phosphate phosphatase: NIES204_05910.
- Thiamin diphosphate <=> Thiamin triphosphate. Thiamin diphosphate + ADP <=> Thiamin triphosphate + AMP (R11319, EC 2.7.4.3). Catalysed by adenylate kinase: NIES204_10110, adk.
- Inositol 1-phosphate <=> myo-Inositol. Inositol 1-phosphate + H2O <=> myo-Inositol + Orthophosphate (R01185, EC 3.1.3.25). Catalysed by myo-inositol-1(or 4)-monophosphatase: NIES204_29850, NIES204_36130.
- 2-Polyprenyl-6-methoxyphenol <=> 2-Polyprenyl-6-methoxy-1,4-benzoquinone. 2-Polyprenyl-6-methoxyphenol + Oxygen <=> 2-Polyprenyl-6-methoxy-1,4-benzoquinone + H2O (R08773, EC 1.14.13.-). Catalysed by 2-octaprenyl-6-methoxyphenol hydroxylase: ubiH.
- Links Ubiquinol and Ubiquinone. 2 Ubiquinol + Oxygen + 4 H+ <=> 2 Ubiquinone + 2 H2O + 4 H+ (R11325, EC 7.1.1.7). Catalysed by cytochrome bd ubiquinol oxidase subunit I: NIES204_20970; cytochrome bd ubiquinol oxidase subunit II: NIES204_20960.
- L-Aspartate 4-semialdehyde <=> L-Homocysteine. Hydrogen sulfide + L-Aspartate 4-semialdehyde + 2 Reduced ferredoxin + 2 H+ <=> L-Homocysteine + H2O + 2 Oxidized ferredoxin (R12505, EC 2.8.1.16). Catalysed by L-aspartate semialdehyde sulfurtransferase: NIES204_23590; L-aspartate semialdehyde sulfurtransferase ferredoxin: NIES204_23830.
- meso-2,6-Diaminoheptanedioate <=> UDP-N-acetylmuramoyl-L-alanyl-gamma-D-glutamyl-meso-2,6-diaminopimelate. ATP + UDP-N-acetylmuramoyl-L-alanyl-D-glutamate + meso-2,6-Diaminoheptanedioate <=> ADP + Orthophosphate + UDP-N-acetylmuramoyl-L-alanyl-gamma-D-glutamyl-meso-2,6-diaminopimelate (R02788, EC 6.3.2.13). Catalysed by UDP-N-acetylmuramoyl-L-alanyl-D-glutamate--2,6-diaminopimelate ligase: murE (NIES204_05760).
- UDP-N-acetylmuramoyl-L-alanyl-gamma-D-glutamyl-meso-2,6-diaminopimelate <=> UDP-N-acetylmuramoyl-L-alanyl-D-glutamyl-6-carboxy-L-lysyl-D-alanyl-D-alanine. ATP + UDP-N-acetylmuramoyl-L-alanyl-gamma-D-glutamyl-meso-2,6-diaminopimelate + D-Alanyl-D-alanine <=> ADP + Orthophosphate + UDP-N-acetylmuramoyl-L-alanyl-D-glutamyl-6-carboxy-L-lysyl-D-alanyl-D-alanine (R04617, EC 6.3.2.10). Catalysed by UDP-N-acetylmuramoyl-tripeptide--D-alanyl-D-alanine ligase: murF (NIES204_30930).
- UDP-N-acetylmuramoyl-L-alanyl-D-glutamyl-6-carboxy-L-lysyl-D-alanyl-D-alanine <=> Undecaprenyl-diphospho-N-acetylmuramoyl-L-alanyl-D-glutamyl-meso-2,6-diaminopimeloyl-D-alanyl-D-alanine. UDP-N-acetylmuramoyl-L-alanyl-D-glutamyl-6-carboxy-L-lysyl-D-alanyl-D-alanine + di-trans,poly-cis-Undecaprenyl phosphate <=> UMP + Undecaprenyl-diphospho-N-acetylmuramoyl-L-alanyl-D-glutamyl-meso-2,6-diaminopimeloyl-D-alanyl-D-alanine (R05630, EC 2.7.8.13). Catalysed by phospho-N-acetylmuramoyl-pentapeptide-transferase: mraY (NIES204_30760).
- Undecaprenyl-diphospho-N-acetylmuramoyl-L-alanyl-D-glutamyl-meso-2,6-diaminopimeloyl-D-alanyl-D-alanine <=> Undecaprenyl-diphospho-N-acetylmuramoyl-(N-acetylglucosamine)-L-alanyl-D-glutamyl-meso-2,6-diaminopimeloyl-D-alanyl-D-alanine. Undecaprenyl-diphospho-N-acetylmuramoyl-L-alanyl-D-glutamyl-meso-2,6-diaminopimeloyl-D-alanyl-D-alanine + UDP-N-acetyl-alpha-D-glucosamine <=> Undecaprenyl-diphospho-N-acetylmuramoyl-(N-acetylglucosamine)-L-alanyl-D-glutamyl-meso-2,6-diaminopimeloyl-D-alanyl-D-alanine + UDP (R05032, EC 2.4.1.227). Catalysed by UDP-N-acetylglucosamine--N-acetylmuramyl-(pentapeptide) pyrophosphoryl-undecaprenol N-acetylglucosamine transferase: NIES204_39140.
- Sucrose <=> D-Glucose + D-Fructose. Sucrose + H2O <=> D-Fructose + D-Glucose (R00801, EC 3.2.1.20). Catalysed by alpha-glucosidase: NIES204_23600.
- Cellobiose <=> D-Glucose. Cellobiose + H2O <=> 2 D-Glucose (R00306, EC 3.2.1.21). Catalysed by beta-glucosidase: NIES204_38060; beta-glucosidase: NIES204_10040.
- Cellodextrin <=> Cellobiose. Cellodextrin + (n-2) H2O <=> (n-2) D-Glucose + Cellobiose (R02887, EC 3.2.1.21). Catalysed by beta-glucosidase: NIES204_38060; beta-glucosidase: NIES204_10040.
- beta-D-Glucoside <=> D-Glucose. beta-D-Glucoside + H2O <=> D-Glucose + ROH (R03527, EC 3.2.1.21). Catalysed by beta-glucosidase: NIES204_38060; beta-glucosidase: NIES204_10040.
- D-Glucuronolactone <=> D-Glucarate. D-Glucuronolactone + NAD+ + 2 H2O <=> D-Glucarate + NADH + H+ (R02957, EC 1.2.1.3). Catalysed by aldehyde dehydrogenase (NAD+): NIES204_36740.
- Indole-3-acetaldehyde <=> Indole-3-acetate. Indole-3-acetaldehyde + NAD+ + H2O <=> Indole-3-acetate + NADH + H+ (R02678, EC 1.2.1.3). Catalysed by aldehyde dehydrogenase (NAD+): NIES204_36740.
- (Indol-3-yl)acetamide <=> Indole-3-acetate. (Indol-3-yl)acetamide + H2O <=> Indole-3-acetate + Ammonia (R03096, EC 3.5.1.4). Catalysed by amidase: NIES204_04740.
- Nicotinate D-ribonucleotide <=> Nicotinate D-ribonucleoside. Nicotinate D-ribonucleotide + H2O <=> Nicotinate D-ribonucleoside + Orthophosphate (R03346, EC 3.1.3.5). Catalysed by 5'/3'-nucleotidase: NIES204_07050, NIES204_07240; 5'-nucleotidase / UDP-sugar diphosphatase: phoA, NIES204_12120.
- NAD+ <=> NADP+. ATP + NAD+ <=> ADP + NADP+ (R00104, EC 2.7.1.23). Catalysed by NAD+ kinase: ppnK_1 (NIES204_02140), ppnK_2 (NIES204_03060).
- NAD+ <=> NADP+. NADPH + NAD+ + H+ <=> NADP+ + NADH + H+ (R13176, EC 7.1.1.1). Catalysed by proton-translocating NAD(P)+ transhydrogenase subunit alpha: pntA2 (NIES204_30360), pntA (NIES204_30370); proton-translocating NAD(P)+ transhydrogenase subunit beta: pntB (NIES204_30350).
- dGDP <=> dGTP. dGTP + Pyruvate <=> dGDP + Phosphoenolpyruvate (R01858, EC 2.7.1.40). Catalysed by pyruvate kinase: NIES204_08160, NIES204_12220.
- dGDP <=> dGMP. ATP + dGMP <=> ADP + dGDP (R02090, EC 2.7.4.8). Catalysed by guanylate kinase: NIES204_31860.
- dCDP <=> dCMP. ATP + dCMP <=> ADP + dCDP (R01665, EC 2.7.4.25). Catalysed by pantoate ligase / CMP/dCMP kinase: panC.
- L-Alanine <=> Pyruvate. L-Alanine + NAD+ + H2O <=> Pyruvate + Ammonia + NADH + H+ (R00396, EC 1.4.1.1). Catalysed by alanine dehydrogenase: ald (NIES204_00130).
- L-Alanine <=> D-Alanine (R00401, EC 5.1.1.1). Catalysed by alanine racemase: alr (NIES204_40900).
- 4-Guanidinobutanamide <=> 4-Guanidinobutanoate. 4-Guanidinobutanamide + H2O <=> 4-Guanidinobutanoate + Ammonia (R03180, EC 3.5.1.4). Catalysed by amidase: NIES204_04740.
- 4-Guanidinobutanoate <=> 4-Aminobutanoate. L-Arginine + 4-Aminobutanoate <=> L-Ornithine + 4-Guanidinobutanoate (R01989, EC 2.1.4.1). Catalysed by glycine amidinotransferase: NIES204_43670.
- Indole <=> L-Tryptophan. L-Serine + Indole <=> L-Tryptophan + H2O (R00674, EC 4.2.1.20). Catalysed by tryptophan synthase alpha chain: trpA; tryptophan synthase beta chain: NIES204_28630.
- O-Phospho-L-serine <=> L-Cysteine. O-Phospho-L-serine + Hydrogen sulfide <=> L-Cysteine + Orthophosphate (R07274, EC 2.5.1.47). Catalysed by cysteine synthase: cysK, NIES204_05920.
- dTTP <=> dTMP. dTTP + H2O <=> dTMP + Diphosphate (R11323, EC 3.6.1.-). Catalysed by nucleoside triphosphate pyrophosphatase: NIES204_22000.
- Thymidine <=> dTMP. dTMP + H2O <=> Thymidine + Orthophosphate (R01569, EC 3.1.3.5). Catalysed by 5'/3'-nucleotidase: NIES204_07050, NIES204_07240; 5'-nucleotidase / UDP-sugar diphosphatase: phoA, NIES204_12120.
- 7,8-Diaminononanoate <=> 8-Amino-7-(carboxyamino)nonanoate. 7,8-Diaminononanoate + CO2 <=> 8-Amino-7-(carboxyamino)nonanoate (R12933, EC 6.3.3.3). Catalysed by dethiobiotin synthetase: bioD.
- Biotin <=> Biotinyl-5'-AMP. ATP + Biotin <=> Diphosphate + Biotinyl-5'-AMP (R01074, EC 6.3.4.15). Catalysed by BirA family transcriptional regulator, biotin operon repressor / biotin---[acetyl-CoA-carboxylase] ligase: NIES204_24370.
- Biotinyl-5'-AMP <=> Holo-[carboxylase]. Biotinyl-5'-AMP + Apo-[carboxylase] <=> AMP + Holo-[carboxylase] (R05145, EC 6.3.4.15). Catalysed by BirA family transcriptional regulator, biotin operon repressor / biotin---[acetyl-CoA-carboxylase] ligase: NIES204_24370.
- Urea <=> HCO3-. Urea + 2 H2O <=> HCO3- + 2 Ammonia (R13420, EC 3.5.1.5). Catalysed by urease subunit alpha: ureC (NIES204_31130); urease subunit beta: ureB (NIES204_31120); urease subunit gamma: ureA (NIES204_11230).
- HCO3- <=> CO2. HCO3- + H+ <=> CO2 + H2O (R10092, EC 4.2.1.1). Catalysed by carbonic anhydrase: NIES204_23700, NIES204_36210.
- Starch <=> Dextrin. Starch <=> Dextrin + Maltose (R02112, EC 3.2.1.1, 3.2.1.133). Catalysed by cyclomaltodextrinase / maltogenic alpha-amylase / neopullulanase: NIES204_16790; maltose alpha-D-glucosyltransferase / alpha-amylase: NIES204_09880.
- Cyclomaltodextrin <=> Maltodextrin. Cyclomaltodextrin + H2O <=> Maltodextrin (R03122, EC 3.2.1.54). Catalysed by cyclomaltodextrinase / maltogenic alpha-amylase / neopullulanase: NIES204_16790.
- Maltodextrin <=> Maltose. Maltodextrin + H2O <=> Maltose (R11262, EC 3.2.1.1, 3.2.1.133). Catalysed by cyclomaltodextrinase / maltogenic alpha-amylase / neopullulanase: NIES204_16790; maltose alpha-D-glucosyltransferase / alpha-amylase: NIES204_09880.
- Maltose <=> D-Glucose. Maltose + H2O <=> 2 D-Glucose (R00028, EC 3.2.1.20). Catalysed by alpha-glucosidase: NIES204_23600.
- Maltose <=> alpha,alpha-Trehalose (R01557, EC 5.4.99.16). Catalysed by maltose alpha-D-glucosyltransferase / alpha-amylase: NIES204_09880.
- Maltose <=> D-Glucose. Amylose + n D-Glucose <=> n Maltose (R05196, EC 2.4.1.25). Catalysed by 4-alpha-glucanotransferase: malQ_1, malQ_2.
- 4a-Hydroxytetrahydrobiopterin <=> Dihydrobiopterin. 4a-Hydroxytetrahydrobiopterin <=> Dihydrobiopterin + H2O (R04734, EC 4.2.1.96). Catalysed by 4a-hydroxytetrahydrobiopterin dehydratase: NIES204_41240.
- L-Ornithine <=> L-Proline. L-Ornithine <=> L-Proline + Ammonia (R00671, EC 4.3.1.12). Catalysed by arginine dihydrolase / ornithine cyclodeaminase: NIES204_16860.
- Naringenin <=> Naringenin 7-O-beta-D-glucoside. Naringenin 7-O-beta-D-glucoside + H2O <=> Naringenin + beta-D-Glucose (R13081, EC 3.2.1.21). Catalysed by beta-glucosidase: NIES204_38060; beta-glucosidase: NIES204_10040.
- (S)-4-Hydroxymandelonitrile <=> Dhurrin. Dhurrin + H2O <=> (S)-4-Hydroxymandelonitrile + beta-D-Glucose (R10035, EC 3.2.1.21). Catalysed by beta-glucosidase: NIES204_38060; beta-glucosidase: NIES204_10040.
- N-Acylsphingosine <=> Glucosylceramide. Glucosylceramide + H2O <=> D-Glucose + N-Acylsphingosine (R01498, EC 3.2.1.45). Catalysed by non-lysosomal glucosylceramidase: NIES204_18220.
- Reduced FMN <=> Prenylated FMNH2. Dimethylallyl phosphate + Reduced FMN <=> Prenylated FMNH2 + Orthophosphate (R11225, EC 2.5.1.129). Catalysed by flavin prenyltransferase: NIES204_24770.
- Molybdoenzyme molybdenum cofactor <=> Guanylyl molybdenum cofactor. Molybdoenzyme molybdenum cofactor + GTP <=> Guanylyl molybdenum cofactor + Diphosphate (R11581, EC 2.7.7.77). Catalysed by molybdenum cofactor guanylyltransferase: mobA (NIES204_32980).
- 5-Oxoproline <=> L-Glutamate. ATP + 5-Oxoproline + 2 H2O <=> ADP + Orthophosphate + L-Glutamate (R00251, EC 3.5.2.9). Catalysed by 5-oxoprolinase (ATP-hydrolysing): NIES204_33830.
- Propanoate <=> Propanoyl-CoA. ATP + Propanoate + CoA <=> AMP + Diphosphate + Propanoyl-CoA (R00925, EC 6.2.1.1). Catalysed by acetyl-CoA synthetase: acs.

This pathway is Metabolic pathways - Planktothrix agardhii.
KEGG pathway pagh01100
